Transport, periplasmatic in Escherichia coli H252 (part 2 of 5)
Subsystem of AGORA2 Escherichia coli H252, a genome-scale metabolic model of Escherichia coli H252, version 2.01. It holds 1134 reactions.

211. Glucuronate transport in via proton symport N-(4-Hydroxyphenyl)Propanamide Glucuronide (AM5 Glucuronide), periplasmatic
   N-(4-Hydroxyphenyl)Propanamide Glucuronide (AM5 Glucuronide) [periplasm] + H+ [periplasm] → N-(4-Hydroxyphenyl)Propanamide Glucuronide (AM5 Glucuronide) [cytosol] + H+ [cytosol]

212. beta-glucuronidase reaction product export N-(4-Hydroxyphenyl)Propanamide (AM5), periplasmatic
   N-(4-Hydroxyphenyl)Propanamide (AM5) [cytosol] → N-(4-Hydroxyphenyl)Propanamide (AM5) [periplasm]

213. N-(4-Hydroxyphenyl)Propanamide (AM5) diffusion extracellular to periplasm
   N-(4-Hydroxyphenyl)Propanamide (AM5) [extracellular space] ⇌ N-(4-Hydroxyphenyl)Propanamide (AM5) [periplasm]

214. Desmethylnoralfentanil Glucuronide (AM6 Glucuronide) diffusion extracellular to periplasm
   Desmethylnoralfentanil Glucuronide (AM6 Glucuronide) [extracellular space] ⇌ Desmethylnoralfentanil Glucuronide (AM6 Glucuronide) [periplasm]

215. Glucuronate transport in via proton symport Desmethylnoralfentanil Glucuronide (AM6 Glucuronide), periplasmatic
   Desmethylnoralfentanil Glucuronide (AM6 Glucuronide) [periplasm] + H+ [periplasm] → Desmethylnoralfentanil Glucuronide (AM6 Glucuronide) [cytosol] + H+ [cytosol]

216. beta-glucuronidase reaction product export Desmethylnoralfentanil (AM6), periplasmatic
   Desmethylnoralfentanil (AM6) [cytosol] → Desmethylnoralfentanil (AM6) [periplasm]

217. Desmethylnoralfentanil (AM6) diffusion extracellular to periplasm
   Desmethylnoralfentanil (AM6) [extracellular space] ⇌ Desmethylnoralfentanil (AM6) [periplasm]

218. Carboxylamiodarone Glucuronide (M19) diffusion extracellular to periplasm
   Carboxylamiodarone Glucuronide (M19) [extracellular space] ⇌ Carboxylamiodarone Glucuronide (M19) [periplasm]

219. Glucuronate transport in via proton symport Carboxylamiodarone Glucuronide (M19), periplasmatic
   Carboxylamiodarone Glucuronide (M19) [periplasm] + H+ [periplasm] → Carboxylamiodarone Glucuronide (M19) [cytosol] + H+ [cytosol]

220. beta-glucuronidase reaction product export Carboxylamiodarone (M12), periplasmatic
   Carboxylamiodarone (M12) [cytosol] → Carboxylamiodarone (M12) [periplasm]

221. Carboxylamiodarone (M12) diffusion extracellular to periplasm
   Carboxylamiodarone (M12) [extracellular space] ⇌ Carboxylamiodarone (M12) [periplasm]

222. Amiodarone Glucuronide (M16) diffusion extracellular to periplasm
   Amiodarone Glucuronide (M16) [extracellular space] ⇌ Amiodarone Glucuronide (M16) [periplasm]

223. Glucuronate transport in via proton symport Amiodarone Glucuronide (M16), periplasmatic
   Amiodarone Glucuronide (M16) [periplasm] + H+ [periplasm] → Amiodarone Glucuronide (M16) [cytosol] + H+ [cytosol]

224. beta-glucuronidase reaction product export Amiodarone, periplasmatic
   Amiodarone [cytosol] → Amiodarone [periplasm]

225. Amiodarone diffusion extracellular to periplasm
   Amiodarone [extracellular space] ⇌ Amiodarone [periplasm]

226. Amantadine M6 Glucuronide diffusion extracellular to periplasm
   Amantadine M6 Glucuronide [extracellular space] ⇌ Amantadine M6 Glucuronide [periplasm]

227. Glucuronate transport in via proton symport Amantadine M6 Glucuronide, periplasmatic
   Amantadine M6 Glucuronide [periplasm] + H+ [periplasm] → Amantadine M6 Glucuronide [cytosol] + H+ [cytosol]

228. beta-glucuronidase reaction product export Oxidation Product Of M3 M6, periplasmatic
   Oxidation Product Of M3 M6 [cytosol] → Oxidation Product Of M3 M6 [periplasm]

229. Oxidation Product Of M3 M6 diffusion extracellular to periplasm
   Oxidation Product Of M3 M6 [extracellular space] ⇌ Oxidation Product Of M3 M6 [periplasm]

230. 4-Aminobenzoylglycine Glucuronide diffusion extracellular to periplasm
   4-Aminobenzoylglycine Glucuronide [extracellular space] ⇌ 4-Aminobenzoylglycine Glucuronide [periplasm]

231. Glucuronate transport in via proton symport 4-Aminobenzoylglycine Glucuronide, periplasmatic
   4-Aminobenzoylglycine Glucuronide [periplasm] + H+ [periplasm] → 4-Aminobenzoylglycine Glucuronide [cytosol] + H+ [cytosol]

232. beta-glucuronidase reaction product export 4-Aminobenzoylglycine, periplasmatic
   4-Aminobenzoylglycine [cytosol] → 4-Aminobenzoylglycine [periplasm]

233. 4-Aminobenzoylglycine diffusion extracellular to periplasm
   4-Aminobenzoylglycine [extracellular space] ⇌ 4-Aminobenzoylglycine [periplasm]

234. L-arabinose diffusion extracellular to periplasm
   L-arabinose [extracellular space] ⇌ L-arabinose [periplasm]

235. L-arabinose transport via ABC system, periplasmatic, EC 3.6.3.17
   L-arabinose [periplasm] + ATP [cytosol] + H2O [cytosol] → ADP [cytosol] + L-arabinose [cytosol] + H+ [cytosol] + phosphate [cytosol]

236. Arbutin diffusion extracellular to periplasm
   Arbutin [extracellular space] ⇌ Arbutin [periplasm]

237. arbutin transport via PEP:Pyr PTS, periplasmatic
   Arbutin [periplasm] + Phosphoenolpyruvate [cytosol] → Arbutin 6-phosphate [cytosol] + Pyruvate [cytosol]

238. L-arginine diffusion extracellular to periplasm
   L-arginine [extracellular space] ⇌ L-arginine [periplasm]

239. Y+Lat2 Utilized Transport, periplasmatic
   L-arginine [periplasm] + Ornithine [cytosol] ⇌ L-arginine [cytosol] + Ornithine [periplasm]

240. ornithine transport via ABC system, periplasmatic, EC 3.6.3.21
   ATP [cytosol] + H2O [cytosol] + Ornithine [periplasm] → ADP [cytosol] + H+ [cytosol] + Ornithine [cytosol] + phosphate [cytosol]

241. putrescine/ornithine antiporter, periplasmatic
   Ornithine [cytosol] + Putrescine [periplasm] ⇌ Ornithine [periplasm] + Putrescine [cytosol]

242. Ornithine diffusion extracellular to periplasm
   Ornithine [extracellular space] ⇌ Ornithine [periplasm]

243. putrescine excretion (cytosol to extracellular), periplasmatic
   Putrescine [cytosol] → Putrescine [periplasm]

244. Putrescine-ABC transport, periplasmatic, EC 3.6.3.31
   ATP [cytosol] + H2O [cytosol] + Putrescine [periplasm] → ADP [cytosol] + H+ [cytosol] + phosphate [cytosol] + Putrescine [cytosol]

245. putrescine transport in via proton symport, periplasmatic
   H+ [periplasm] + Putrescine [periplasm] → H+ [cytosol] + Putrescine [cytosol]

246. Putrescine diffusion extracellular to periplasm
   Putrescine [extracellular space] ⇌ Putrescine [periplasm]

247. L-asparagine diffusion extracellular to periplasm
   L-asparagine [extracellular space] ⇌ L-asparagine [periplasm]

248. L-asparagine reversible transport via proton symport, periplasmatic
   L-asparagine [periplasm] + H+ [periplasm] ⇌ L-asparagine [cytosol] + H+ [cytosol]

249. L-aspartate diffusion extracellular to periplasm
   L-aspartate [extracellular space] ⇌ L-aspartate [periplasm]

250. L-aspartate transport via ABC system, periplasmatic, EC 3.6.3.21
   L-aspartate [periplasm] + ATP [cytosol] + H2O [cytosol] → ADP [cytosol] + L-aspartate [cytosol] + H+ [cytosol] + phosphate [cytosol]

251. Aspartate transport via proton symport (2 H) irreversible, periplasmatic
   L-aspartate [periplasm] + 2 H+ [periplasm] → L-aspartate [cytosol] + 2 H+ [cytosol]

252. L-asparate transport via proton symport (3 H), periplasmatic
   L-aspartate [periplasm] + 3 H+ [periplasm] → L-aspartate [cytosol] + 3 H+ [cytosol]

253. beta-glucuronidase reaction product export atorvastatin-acid, periplasmatic
   atorvastatin-acid [cytosol] → atorvastatin-acid [periplasm]

254. atorvastatin-acid diffusion extracellular to periplasm
   atorvastatin-acid [extracellular space] ⇌ atorvastatin-acid [periplasm]

255. atorvastatin-acyl-glucuronide / G2 diffusion extracellular to periplasm
   atorvastatin-acyl-glucuronide / G2 [extracellular space] ⇌ atorvastatin-acyl-glucuronide / G2 [periplasm]

256. Glucuronate transport in via proton symport atorvastatin-acyl-glucuronide / G2, periplasmatic
   atorvastatin-acyl-glucuronide / G2 [periplasm] + H+ [periplasm] → atorvastatin-acyl-glucuronide / G2 [cytosol] + H+ [cytosol]

257. atorvastatin-ether-glucuronide -G1 diffusion extracellular to periplasm
   atorvastatin-ether-glucuronide -G1 [extracellular space] ⇌ atorvastatin-ether-glucuronide -G1 [periplasm]

258. Glucuronate transport in via proton symport atorvastatin-ether-glucuronide -G1, periplasmatic
   atorvastatin-ether-glucuronide -G1 [periplasm] + H+ [periplasm] → atorvastatin-ether-glucuronide -G1 [cytosol] + H+ [cytosol]

259. atorvastatin-lactone-ether-glucuronide / G3 diffusion extracellular to periplasm
   atorvastatin-lactone-ether-glucuronide / G3 [extracellular space] ⇌ atorvastatin-lactone-ether-glucuronide / G3 [periplasm]

260. Glucuronate transport in via proton symport atorvastatin-lactone-ether-glucuronide / G3, periplasmatic
   atorvastatin-lactone-ether-glucuronide / G3 [periplasm] + H+ [periplasm] → atorvastatin-lactone-ether-glucuronide / G3 [cytosol] + H+ [cytosol]

261. beta-glucuronidase reaction product export atorvastatin-lactone, periplasmatic
   atorvastatin-lactone [cytosol] → atorvastatin-lactone [periplasm]

262. atorvastatin-lactone diffusion extracellular to periplasm
   atorvastatin-lactone [extracellular space] ⇌ atorvastatin-lactone [periplasm]

263. Bis-(P-Hydroxy-Phenyl)-Pyridyl-2-Methane Glucuronide diffusion extracellular to periplasm
   Bis-(P-Hydroxy-Phenyl)-Pyridyl-2-Methane Glucuronide [extracellular space] ⇌ Bis-(P-Hydroxy-Phenyl)-Pyridyl-2-Methane Glucuronide [periplasm]

264. Glucuronate transport in via proton symport Bis-(P-Hydroxy-Phenyl)-Pyridyl-2-Methane Glucuronide, periplasmatic
   Bis-(P-Hydroxy-Phenyl)-Pyridyl-2-Methane Glucuronide [periplasm] + H+ [periplasm] → Bis-(P-Hydroxy-Phenyl)-Pyridyl-2-Methane Glucuronide [cytosol] + H+ [cytosol]

265. beta-glucuronidase reaction product export (Bis-(P-Hydroxyphenyl)-Pyridyl-2-Methane, periplasmatic
   (Bis-(P-Hydroxyphenyl)-Pyridyl-2-Methane [cytosol] → (Bis-(P-Hydroxyphenyl)-Pyridyl-2-Methane [periplasm]

266. (Bis-(P-Hydroxyphenyl)-Pyridyl-2-Methane diffusion extracellular to periplasm
   (Bis-(P-Hydroxyphenyl)-Pyridyl-2-Methane [extracellular space] ⇌ (Bis-(P-Hydroxyphenyl)-Pyridyl-2-Methane [periplasm]

267. beta-glucuronidase reaction product export BILR 355, periplasmatic
   BILR 355 [cytosol] → BILR 355 [periplasm]

268. BILR 355 diffusion extracellular to periplasm
   BILR 355 [extracellular space] ⇌ BILR 355 [periplasm]

269. BILR M10 diffusion extracellular to periplasm
   BILR M10 [extracellular space] ⇌ BILR M10 [periplasm]

270. Glucuronate transport in via proton symport BILR M10, periplasmatic
   BILR M10 [periplasm] + H+ [periplasm] → BILR M10 [cytosol] + H+ [cytosol]

271. BILR M12 diffusion extracellular to periplasm
   BILR M12 [extracellular space] ⇌ BILR M12 [periplasm]

272. Glucuronate transport in via proton symport BILR M12, periplasmatic
   BILR M12 [periplasm] + H+ [periplasm] → BILR M12 [cytosol] + H+ [cytosol]

273. beta-glucuronidase reaction product export BILR M14, periplasmatic
   BILR M14 [cytosol] → BILR M14 [periplasm]

274. BILR M14 diffusion extracellular to periplasm
   BILR M14 [extracellular space] ⇌ BILR M14 [periplasm]

275. BILR M15 diffusion extracellular to periplasm
   BILR M15 [extracellular space] ⇌ BILR M15 [periplasm]

276. Glucuronate transport in via proton symport BILR M15, periplasmatic
   BILR M15 [periplasm] + H+ [periplasm] → BILR M15 [cytosol] + H+ [cytosol]

277. BILR M16 diffusion extracellular to periplasm
   BILR M16 [extracellular space] ⇌ BILR M16 [periplasm]

278. Glucuronate transport in via proton symport BILR M16, periplasmatic
   BILR M16 [periplasm] + H+ [periplasm] → BILR M16 [cytosol] + H+ [cytosol]

279. beta-glucuronidase reaction product export BILR M7, periplasmatic
   BILR M7 [cytosol] → BILR M7 [periplasm]

280. BILR M7 diffusion extracellular to periplasm
   BILR M7 [extracellular space] ⇌ BILR M7 [periplasm]

281. Bosentan Glucuronide diffusion extracellular to periplasm
   Bosentan Glucuronide [extracellular space] ⇌ Bosentan Glucuronide [periplasm]

282. Glucuronate transport in via proton symport Bosentan Glucuronide, periplasmatic
   Bosentan Glucuronide [periplasm] + H+ [periplasm] → Bosentan Glucuronide [cytosol] + H+ [cytosol]

283. beta-glucuronidase reaction product export Bosentan, periplasmatic
   Bosentan [cytosol] → Bosentan [periplasm]

284. Bosentan diffusion extracellular to periplasm
   Bosentan [extracellular space] ⇌ Bosentan [periplasm]

285. Biotin diffusion extracellular to periplasm
   Biotin [extracellular space] ⇌ Biotin [periplasm]

286. Biotin uptake via permease (reversible), periplasmatic
   Biotin [periplasm] ⇌ Biotin [cytosol]

287. butanesulfonate diffusion extracellular to periplasm
   butanesulfonate [extracellular space] ⇌ butanesulfonate [periplasm]

288. butanesulfonate transport via ABC system, periplasmatic
   ATP [cytosol] + butanesulfonate [periplasm] + H2O [cytosol] → ADP [cytosol] + butanesulfonate [cytosol] + H+ [cytosol] + phosphate [cytosol]

289. butyrate diffusion extracellular to periplasm
   Butyrate [extracellular space] ⇌ Butyrate [periplasm]

290. Butyrate Transport via Proton Symport, Reversible, periplasmatic
   Butyrate [periplasm] + H+ [periplasm] ⇌ Butyrate [cytosol] + H+ [cytosol]

291. Benzamide transport via proton symport, periplasm
   Benzamide [periplasm] + H+ [periplasm] ⇌ Benzamide [cytosol] + H+ [cytosol]

292. Benzoic Acid Glucuronide diffusion extracellular to periplasm
   Benzoic Acid Glucuronide [extracellular space] ⇌ Benzoic Acid Glucuronide [periplasm]

293. Glucuronate transport in via proton symport Benzoic Acid Glucuronide, periplasmatic
   Benzoic Acid Glucuronide [periplasm] + H+ [periplasm] → Benzoic Acid Glucuronide [cytosol] + H+ [cytosol]

294. beta-glucuronidase reaction product export Benzoate, periplasmatic
   benzoate [cytosol] → benzoate [periplasm]

295. benzoate diffusion extracellular to periplasm
   benzoate [extracellular space] ⇌ benzoate [periplasm]

296. chenodeoxycholate diffusion extracellular to periplasm
   chenodeoxycholate [extracellular space] ⇌ chenodeoxycholate [periplasm]

297. Bile acid transport, chenodeoxycholate, periplasmatic
   chenodeoxycholate [periplasm] + H+ [periplasm] ⇌ chenodeoxycholate [cytosol] + H+ [cytosol]

298. calcium(2+) diffusion extracellular to periplasm, EC 3.6.3.8
   calcium(2+) [extracellular space] ⇌ calcium(2+) [periplasm]

299. Calcium transport via proton antiport, irreversible, periplasmatic
   calcium(2+) [periplasm] + H+ [cytosol] → calcium(2+) [cytosol] + H+ [periplasm]

300. S-carboxy ibuprofen glucuronide diffusion extracellular to periplasm
   S-carboxy ibuprofen glucuronide [extracellular space] ⇌ S-carboxy ibuprofen glucuronide [periplasm]

301. Glucuronate transport in via proton symport (in),S-carboxy ibuprofen glucuronide, periplasmatic
   S-carboxy ibuprofen glucuronide [periplasm] + H+ [periplasm] → S-carboxy ibuprofen glucuronide [cytosol] + H+ [cytosol]

302. beta-glucuronidase reaction product export,S-carboxy ibuprofen, periplasmatic
   S-carboxy ibuprofen [cytosol] → S-carboxy ibuprofen [periplasm]

303. S-carboxy ibuprofen diffusion extracellular to periplasm
   S-carboxy ibuprofen [extracellular space] ⇌ S-carboxy ibuprofen [periplasm]

304. Cob(I)alamin diffusion extracellular to periplasm
   Cob(I)alamin [extracellular space] ⇌ Cob(I)alamin [periplasm]

305. Cob(1)alamin transport via ABC system, periplasmatic, EC 3.6.3.33
   ATP [cytosol] + Cob(I)alamin [periplasm] + H2O [cytosol] → ADP [cytosol] + Cob(I)alamin [cytosol] + H+ [cytosol] + phosphate [cytosol]

306. Cobalamin secretion, periplasmatic
   Cob(I)alamin [cytosol] → Cob(I)alamin [periplasm]

307. Cob(II)alamin diffusion extracellular to periplasm
   Cob(II)alamin [extracellular space] ⇌ Cob(II)alamin [periplasm]

308. Cob(II)alamin transport via ABC system, periplasmatic
   ATP [cytosol] + Cob(II)alamin [periplasm] + H2O [cytosol] → ADP [cytosol] + Cob(II)alamin [cytosol] + H+ [cytosol] + phosphate [cytosol]

309. Carbamazepine Glucuronide diffusion extracellular to periplasm
   Carbamazepine Glucuronide [extracellular space] ⇌ Carbamazepine Glucuronide [periplasm]

310. Glucuronate transport in via proton symport Carbamazepine Glucuronide, periplasmatic
   Carbamazepine Glucuronide [periplasm] + H+ [periplasm] → Carbamazepine Glucuronide [cytosol] + H+ [cytosol]

311. beta-glucuronidase reaction product export Carbamazepine, periplasmatic
   Carbamazepine [cytosol] → Carbamazepine [periplasm]

312. Carbamazepine diffusion extracellular to periplasm
   Carbamazepine [extracellular space] ⇌ Carbamazepine [periplasm]

313. cadmium transport out via ABC system, periplasmatic
   ATP [cytosol] + Cadmium [cytosol] + H2O [cytosol] → ADP [cytosol] + Cadmium [periplasm] + H+ [cytosol] + phosphate [cytosol]

314. Cadmium diffusion extracellular to periplasm
   Cadmium [extracellular space] ⇌ Cadmium [periplasm]

315. CD6168 Glucuronide diffusion extracellular to periplasm
   CD6168 Glucuronide [extracellular space] ⇌ CD6168 Glucuronide [periplasm]

316. Glucuronate transport in via proton symport CD6168 Glucuronide, periplasmatic
   CD6168 Glucuronide [periplasm] + H+ [periplasm] → CD6168 Glucuronide [cytosol] + H+ [cytosol]

317. beta-glucuronidase reaction product export CD6168, periplasmatic
   CD6168 [cytosol] → CD6168 [periplasm]

318. CD6168 diffusion extracellular to periplasm
   CD6168 [extracellular space] ⇌ CD6168 [periplasm]

319. cellobiose diffusion extracellular to periplasm
   cellobiose [extracellular space] ⇌ cellobiose [periplasm]

320. cellobiose transport via PEPPyr PTS, periplasmatic
   cellobiose [periplasm] + Phosphoenolpyruvate [cytosol] → 6-Phospho-beta-D-glucosyl-(1,4)-D-glucose [cytosol] + Pyruvate [cytosol]

321. L-cysteinylglycine diffusion extracellular to periplasm
   L-cysteinylglycine [extracellular space] ⇌ L-cysteinylglycine [periplasm]

322. L-cysteinylglycine transport via ABC system, periplasmatic
   ATP [cytosol] + L-cysteinylglycine [periplasm] + H2O [cytosol] → ADP [cytosol] + L-cysteinylglycine [cytosol] + H+ [cytosol] + phosphate [cytosol]

323. Chloramphenicol 3-Glucuronide diffusion extracellular to periplasm
   Chloramphenicol 3-Glucuronide [extracellular space] ⇌ Chloramphenicol 3-Glucuronide [periplasm]

324. Glucuronate transport in via proton symport Chloramphenicol 3-Glucuronide, periplasmatic
   Chloramphenicol 3-Glucuronide [periplasm] + H+ [periplasm] → Chloramphenicol 3-Glucuronide [cytosol] + H+ [cytosol]

325. beta-glucuronidase reaction product export Chloramphenicol, periplasmatic
   Chloramphenicol [cytosol] → Chloramphenicol [periplasm]

326. Chloramphenicol diffusion extracellular to periplasm
   Chloramphenicol [extracellular space] ⇌ Chloramphenicol [periplasm]

327. Cholate diffusion extracellular to periplasm
   Cholate [extracellular space] ⇌ Cholate [periplasm]

328. Bile acid transport, cholate, periplasmatic
   Cholate [periplasm] + H+ [periplasm] ⇌ Cholate [cytosol] + H+ [cytosol]

329. Choline diffusion extracellular to periplasm
   Choline [extracellular space] ⇌ Choline [periplasm]

330. choline transport via proton symport, reversible, periplasmatic
   Choline [periplasm] + H+ [periplasm] ⇌ Choline [cytosol] + H+ [cytosol]

331. Citrate diffusion extracellular to periplasm
   Citrate [extracellular space] ⇌ Citrate [periplasm]

332. Citrate transport via succinate antiport, periplasmatic
   Citrate [periplasm] + Succinate [cytosol] ⇌ Citrate [cytosol] + Succinate [periplasm]

333. succinate transport via proton symport (2 H), periplasmatic
   2 H+ [periplasm] + Succinate [periplasm] → 2 H+ [cytosol] + Succinate [cytosol]

334. Succinate transport via diffusion, periplasmatic
   Succinate [cytosol] ⇌ Succinate [periplasm]

335. Succintate transport via proton symport (3 H), periplasmatic
   3 H+ [periplasm] + Succinate [periplasm] → 3 H+ [cytosol] + Succinate [cytosol]

336. Succinate diffusion extracellular to periplasm
   Succinate [extracellular space] ⇌ Succinate [periplasm]

337. iron (III) dicitrate transport via ABC system, periplasmatic
   ATP [cytosol] + 2 Citrate [periplasm] + Fe3+ [periplasm] + H2O [cytosol] → ADP [cytosol] + 2 Citrate [cytosol] + Fe3+ [cytosol] + H+ [cytosol] + phosphate [cytosol]

338. Carboxycelecoxib Glucuronide diffusion extracellular to periplasm
   Carboxycelecoxib Glucuronide [extracellular space] ⇌ Carboxycelecoxib Glucuronide [periplasm]

339. Glucuronate transport in via proton symport Carboxycelecoxib Glucuronide, periplasmatic
   Carboxycelecoxib Glucuronide [periplasm] + H+ [periplasm] → Carboxycelecoxib Glucuronide [cytosol] + H+ [cytosol]

340. beta-glucuronidase reaction product export Carboxycelecoxib, periplasmatic
   Carboxycelecoxib [cytosol] → Carboxycelecoxib [periplasm]

341. Carboxycelecoxib diffusion extracellular to periplasm
   Carboxycelecoxib [extracellular space] ⇌ Carboxycelecoxib [periplasm]

342. Celecoxib Glucuronide diffusion extracellular to periplasm
   Celecoxib Glucuronide [extracellular space] ⇌ Celecoxib Glucuronide [periplasm]

343. Glucuronate transport in via proton symport Celecoxib Glucuronide, periplasmatic
   Celecoxib Glucuronide [periplasm] + H+ [periplasm] → Celecoxib Glucuronide [cytosol] + H+ [cytosol]

344. beta-glucuronidase reaction product export Celecoxib, periplasmatic
   Celecoxib [cytosol] → Celecoxib [periplasm]

345. Celecoxib diffusion extracellular to periplasm
   Celecoxib [extracellular space] ⇌ Celecoxib [periplasm]

346. beta-glucuronidase reaction product export Clopidogrel Carboxylic Acid, periplasmatic
   Clopidogrel Carboxylic Acid [cytosol] → Clopidogrel Carboxylic Acid [periplasm]

347. Clopidogrel Carboxylic Acid diffusion extracellular to periplasm
   Clopidogrel Carboxylic Acid [extracellular space] ⇌ Clopidogrel Carboxylic Acid [periplasm]

348. Clopidogrel Acyl-Beta-D-Glucuronide diffusion extracellular to periplasm
   Clopidogrel Acyl-Beta-D-Glucuronide [extracellular space] ⇌ Clopidogrel Acyl-Beta-D-Glucuronide [periplasm]

349. Glucuronate transport in via proton symport Clopidogrel Acyl-Beta-D-Glucuronide, periplasmatic
   Clopidogrel Acyl-Beta-D-Glucuronide [periplasm] + H+ [periplasm] → Clopidogrel Acyl-Beta-D-Glucuronide [cytosol] + H+ [cytosol]

350. Chloride diffusion extracellular to periplasm
   Chloride [extracellular space] ⇌ Chloride [periplasm]

351. Major Facilitator(MFS) TCDB:2.A.1.14.6, periplasmatic
   Chloride [periplasm] ⇌ Chloride [cytosol]

352. carbon dioxide diffusion extracellular to periplasm
   CO2 [extracellular space] ⇌ CO2 [periplasm]

353. CO2 Transporter via Diffusion, periplasmatic
   CO2 [periplasm] ⇌ CO2 [cytosol]

354. Co2+ diffusion extracellular to periplasm
   Co2+ [extracellular space] ⇌ Co2+ [periplasm]

355. cobalt transport in/out via permease (no H+), periplasmatic
   Co2+ [cytosol] ⇌ Co2+ [periplasm]

356. L-Carnitine diffusion extracellular to periplasm
   L-Carnitine [extracellular space] ⇌ L-Carnitine [periplasm]

357. Carnitine/butyrobetaine antiporter, periplasmatic
   L-Carnitine [periplasm] + gamma-butyrobetaine [cytosol] ⇌ L-Carnitine [cytosol] + gamma-butyrobetaine [periplasm]

358. gamma-butyrobetaine diffusion extracellular to periplasm
   gamma-butyrobetaine [extracellular space] ⇌ gamma-butyrobetaine [periplasm]

359. beta-glucuronidase reaction product export cerivastatin-M1, periplasmatic
   cerivastatin-M1 [cytosol] → cerivastatin-M1 [periplasm]

360. cerivastatin-M1 diffusion extracellular to periplasm
   cerivastatin-M1 [extracellular space] ⇌ cerivastatin-M1 [periplasm]

361. beta-glucuronidase reaction product export cerivastatin-M23, periplasmatic
   cerivastatin-M23 [cytosol] → cerivastatin-M23 [periplasm]

362. cerivastatin-M23 diffusion extracellular to periplasm
   cerivastatin-M23 [extracellular space] ⇌ cerivastatin-M23 [periplasm]

363. cytosine diffusion extracellular to periplasm
   cytosine [extracellular space] ⇌ cytosine [periplasm]

364. cytosine transport in via proton symport, periplasmatic
   cytosine [periplasm] + H+ [periplasm] → cytosine [cytosol] + H+ [cytosol]

365. crotonobetaine diffusion extracellular to periplasm
   crotonobetaine [extracellular space] ⇌ crotonobetaine [periplasm]

366. Crotonobetaine transport, periplasmatic
   crotonobetaine [cytosol] → crotonobetaine [periplasm]

367. Cu2+ diffusion extracellular to periplasm
   Cu2+ [extracellular space] ⇌ Cu2+ [periplasm]

368. Copper transport via ABC system, periplasmatic
   ATP [cytosol] + Cu2+ [periplasm] + H2O [cytosol] → ADP [cytosol] + Cu2+ [cytosol] + H+ [cytosol] + phosphate [cytosol]

369. Copper export via ATPase, periplasmatic
   ATP [cytosol] + Cu2+ [cytosol] + H2O [cytosol] → ADP [cytosol] + Cu2+ [periplasm] + H+ [cytosol] + phosphate [cytosol]

370. cerivastatin-M1-glucuronide diffusion extracellular to periplasm
   cerivastatin-M1-glucuronide [extracellular space] ⇌ cerivastatin-M1-glucuronide [periplasm]

371. Glucuronate transport in via proton symport cerivastatin-M1-glucuronide, periplasmatic
   cerivastatin-M1-glucuronide [periplasm] + H+ [periplasm] → cerivastatin-M1-glucuronide [cytosol] + H+ [cytosol]

372. cerivastatin-M23-glucuronide diffusion extracellular to periplasm
   cerivastatin-M23-glucuronide [extracellular space] ⇌ cerivastatin-M23-glucuronide [periplasm]

373. Glucuronate transport in via proton symport cerivastatin-M23-glucuronide, periplasmatic
   cerivastatin-M23-glucuronide [periplasm] + H+ [periplasm] → cerivastatin-M23-glucuronide [cytosol] + H+ [cytosol]

374. Cytidine diffusion extracellular to periplasm
   Cytidine [extracellular space] ⇌ Cytidine [periplasm]

375. Cytidine Transport in via Proton Symport, Reversible, periplasmatic
   Cytidine [periplasm] + H+ [periplasm] ⇌ Cytidine [cytosol] + H+ [cytosol]

376. Deaminated Amiodarone Glucuronide (M14) diffusion extracellular to periplasm
   Deaminated Amiodarone Glucuronide (M14) [extracellular space] ⇌ Deaminated Amiodarone Glucuronide (M14) [periplasm]

377. Glucuronate transport in via proton symport Deaminated Amiodarone Glucuronide (M14), periplasmatic
   Deaminated Amiodarone Glucuronide (M14) [periplasm] + H+ [periplasm] → Deaminated Amiodarone Glucuronide (M14) [cytosol] + H+ [cytosol]

378. beta-glucuronidase reaction product export Deaminated Amiodarone (M5), periplasmatic
   Deaminated Amiodarone (M5) [cytosol] → Deaminated Amiodarone (M5) [periplasm]

379. Deaminated Amiodarone (M5) diffusion extracellular to periplasm
   Deaminated Amiodarone (M5) [extracellular space] ⇌ Deaminated Amiodarone (M5) [periplasm]

380. 2-deoxyadenosine diffusion extracellular to periplasm
   2-deoxyadenosine [extracellular space] ⇌ 2-deoxyadenosine [periplasm]

381. deoxyadenosine transport in via proton symport reversible, periplasmatic
   2-deoxyadenosine [periplasm] + H+ [periplasm] ⇌ 2-deoxyadenosine [cytosol] + H+ [cytosol]

382. Diclofenac Acyl Glucuronide diffusion extracellular to periplasm
   Diclofenac Acyl Glucuronide [extracellular space] ⇌ Diclofenac Acyl Glucuronide [periplasm]

383. Glucuronate transport in via proton symport Diclofenac Acyl Glucuronide, periplasmatic
   Diclofenac Acyl Glucuronide [periplasm] + H+ [periplasm] → Diclofenac Acyl Glucuronide [cytosol] + H+ [cytosol]

384. beta-glucuronidase reaction product export Diclofenac, periplasmatic
   Diclofenac [cytosol] → Diclofenac [periplasm]

385. Diclofenac diffusion extracellular to periplasm
   Diclofenac [extracellular space] ⇌ Diclofenac [periplasm]

386. deoxycholic acid diffusion extracellular to periplasm
   deoxycholic acid [extracellular space] ⇌ deoxycholic acid [periplasm]

387. Deoxycytidine diffusion extracellular to periplasm
   Deoxycytidine [extracellular space] ⇌ Deoxycytidine [periplasm]

388. deoxycytidine transport in via proton symport reversible, periplasmatic
   Deoxycytidine [periplasm] + H+ [periplasm] ⇌ Deoxycytidine [cytosol] + H+ [cytosol]

389. Di-N-Desethylamiodarone Glucuronide Conjugate (DDEA_Glc)  diffusion extracellular to periplasm
   Di-N-Desethylamiodarone Glucuronide Conjugate (DDEA_Glc) [extracellular space] ⇌ Di-N-Desethylamiodarone Glucuronide Conjugate (DDEA_Glc) [periplasm]

390. Glucuronate transport in via proton symport Di-N-Desethylamiodarone Glucuronide Conjugate (DDEA_Glc), periplasmatic
   Di-N-Desethylamiodarone Glucuronide Conjugate (DDEA_Glc) [periplasm] + H+ [periplasm] → Di-N-Desethylamiodarone Glucuronide Conjugate (DDEA_Glc) [cytosol] + H+ [cytosol]

391. beta-glucuronidase reaction product export Di-N-Desethylamiodarone (DDEA), periplasmatic
   Di-N-Desethylamiodarone (DDEA) [cytosol] → Di-N-Desethylamiodarone (DDEA) [periplasm]

392. Di-N-Desethylamiodarone (DDEA)  diffusion extracellular to periplasm
   Di-N-Desethylamiodarone (DDEA) [extracellular space] ⇌ Di-N-Desethylamiodarone (DDEA) [periplasm]

393. Desmethylastemozole Glucuronide diffusion extracellular to periplasm
   Desmethylastemozole Glucuronide [extracellular space] ⇌ Desmethylastemozole Glucuronide [periplasm]

394. Glucuronate transport in via proton symport Desmethylastemozole Glucuronide, periplasmatic
   Desmethylastemozole Glucuronide [periplasm] + H+ [periplasm] → Desmethylastemozole Glucuronide [cytosol] + H+ [cytosol]

395. beta-glucuronidase reaction product export Desmethylastemizole, periplasmatic
   Desmethylastemizole [cytosol] → Desmethylastemizole [periplasm]

396. Desmethylastemizole diffusion extracellular to periplasm
   Desmethylastemizole [extracellular space] ⇌ Desmethylastemizole [periplasm]

397. Gemcitabine diffusion extracellular to periplasm
   Gemcitabine [extracellular space] ⇌ Gemcitabine [periplasm]

398. Cytidine Deaminase (Gemcitabine), periplasmatic
   Gemcitabine + H2O + H+ → 2,2-Difluorodeoxyuridine + Ammonium  (periplasm)

399. 2,2-Difluorodeoxyuridine diffusion extracellular to periplasm
   2,2-Difluorodeoxyuridine [extracellular space] ⇌ 2,2-Difluorodeoxyuridine [periplasm]

400. glycochenodeoxycholate diffusion extracellular to periplasm
   glycochenodeoxycholate [extracellular space] ⇌ glycochenodeoxycholate [periplasm]

401. Deoxyguanosine diffusion extracellular to periplasm
   Deoxyguanosine [extracellular space] ⇌ Deoxyguanosine [periplasm]

402. deoxyguanosine transport in via proton symport, periplasmatic
   Deoxyguanosine [periplasm] + H+ [periplasm] → Deoxyguanosine [cytosol] + H+ [cytosol]

403. 5,6-Dihydro-5-fluorouracil diffusion extracellular to periplasm
   5,6-Dihydro-5-fluorouracil [extracellular space] ⇌ 5,6-Dihydro-5-fluorouracil [periplasm]

404. 5,6-Dihydro 5-Fluoro Uracil Transport via Faciliated Diffusion, periplasmatic
   5,6-Dihydro-5-fluorouracil [periplasm] ⇌ 5,6-Dihydro-5-fluorouracil [cytosol]

405. Digoxin 16-Glucuronide diffusion extracellular to periplasm
   Digoxin 16-Glucuronide [extracellular space] ⇌ Digoxin 16-Glucuronide [periplasm]

406. Glucuronate transport in via proton symport Digoxin 16-Glucuronide, periplasmatic
   Digoxin 16-Glucuronide [periplasm] + H+ [periplasm] → Digoxin 16-Glucuronide [cytosol] + H+ [cytosol]

407. beta-glucuronidase reaction product export Digoxin, periplasmatic
   Digoxin [cytosol] → Digoxin [periplasm]

408. Digoxin diffusion extracellular to periplasm
   Digoxin [extracellular space] ⇌ Digoxin [periplasm]

409. Deoxyinosine diffusion extracellular to periplasm
   Deoxyinosine [extracellular space] ⇌ Deoxyinosine [periplasm]

410. deoxyinosine transport in via proton symport, periplasmatic
   Deoxyinosine [periplasm] + H+ [periplasm] → Deoxyinosine [cytosol] + H+ [cytosol]

411. Deleobuvir Glucuronide diffusion extracellular to periplasm
   Deleobuvir Glucuronide [extracellular space] ⇌ Deleobuvir Glucuronide [periplasm]

412. Glucuronate transport in via proton symport Deleobuvir Glucuronide, periplasmatic
   Deleobuvir Glucuronide [periplasm] + H+ [periplasm] → Deleobuvir Glucuronide [cytosol] + H+ [cytosol]

413. beta-glucuronidase reaction product export Deleobuvir, periplasmatic
   Deleobuvir [cytosol] → Deleobuvir [periplasm]

414. Deleobuvir diffusion extracellular to periplasm
   Deleobuvir [extracellular space] ⇌ Deleobuvir [periplasm]

415. Dimethylamine diffusion extracellular to periplasm
   Dimethylamine [extracellular space] ⇌ Dimethylamine [periplasm]

416. Dimethylamine transport via proton symport, reversible, periplasmatic
   Dimethylamine [periplasm] + H+ [periplasm] ⇌ Dimethylamine [cytosol] + H+ [cytosol]

417. Dimethyl sulfoxide diffusion extracellular to periplasm
   Dimethyl sulfoxide [extracellular space] ⇌ Dimethyl sulfoxide [periplasm]

418. Dimethyl sulfide diffusion extracellular to periplasm
   Dimethyl sulfide [extracellular space] ⇌ Dimethyl sulfide [periplasm]

419. beta-glucuronidase reaction product export 5-O-Desmethyl Donepezil, periplasmatic
   5-O-Desmethyl Donepezil [cytosol] → 5-O-Desmethyl Donepezil [periplasm]

420. 5-O-Desmethyl Donepezil diffusion extracellular to periplasm
   5-O-Desmethyl Donepezil [extracellular space] ⇌ 5-O-Desmethyl Donepezil [periplasm]

421. beta-glucuronidase reaction product export 6-O-Desmethyldonepezil, periplasmatic
   6-O-Desmethyldonepezil [cytosol] → 6-O-Desmethyldonepezil [periplasm]

422. 6-O-Desmethyldonepezil diffusion extracellular to periplasm
   6-O-Desmethyldonepezil [extracellular space] ⇌ 6-O-Desmethyldonepezil [periplasm]

423. Donepezil Metabolite M11 diffusion extracellular to periplasm
   Donepezil Metabolite M11 [extracellular space] ⇌ Donepezil Metabolite M11 [periplasm]

424. Glucuronate transport in via proton symport Donepezil Metabolite M11, periplasmatic
   Donepezil Metabolite M11 [periplasm] + H+ [periplasm] → Donepezil Metabolite M11 [cytosol] + H+ [cytosol]

425. Donepezil Metabolite M12 diffusion extracellular to periplasm
   Donepezil Metabolite M12 [extracellular space] ⇌ Donepezil Metabolite M12 [periplasm]

426. Glucuronate transport in via proton symport Donepezil Metabolite M12, periplasmatic
   Donepezil Metabolite M12 [periplasm] + H+ [periplasm] → Donepezil Metabolite M12 [cytosol] + H+ [cytosol]

427. Donepezil Metabolite M13 diffusion extracellular to periplasm
   Donepezil Metabolite M13 [extracellular space] ⇌ Donepezil Metabolite M13 [periplasm]

428. Glucuronate transport in via proton symport Donepezil Metabolite M13, periplasmatic
   Donepezil Metabolite M13 [periplasm] + H+ [periplasm] → Donepezil Metabolite M13 [cytosol] + H+ [cytosol]

429. Donepezil Metabolite M14 diffusion extracellular to periplasm
   Donepezil Metabolite M14 [extracellular space] ⇌ Donepezil Metabolite M14 [periplasm]

430. Glucuronate transport in via proton symport Donepezil Metabolite M14, periplasmatic
   Donepezil Metabolite M14 [periplasm] + H+ [periplasm] → Donepezil Metabolite M14 [cytosol] + H+ [cytosol]

431. beta-glucuronidase reaction product export Donepezil Metabolite M9, periplasmatic
   Donepezil Metabolite M9 [cytosol] → Donepezil Metabolite M9 [periplasm]

432. Donepezil Metabolite M9 diffusion extracellular to periplasm
   Donepezil Metabolite M9 [extracellular space] ⇌ Donepezil Metabolite M9 [periplasm]

433. Etravarine Dihydroxylated Glucuronide diffusion extracellular to periplasm
   Etravarine Dihydroxylated Glucuronide [extracellular space] ⇌ Etravarine Dihydroxylated Glucuronide [periplasm]

434. Glucuronate transport in via proton symport Etravarine Dihydroxylated Glucuronide, periplasmatic
   Etravarine Dihydroxylated Glucuronide [periplasm] + H+ [periplasm] → Etravarine Dihydroxylated Glucuronide [cytosol] + H+ [cytosol]

435. beta-glucuronidase reaction product export Etravarine Dihydroxylated (M4  M5  M6), periplasmatic
   Etravarine Dihydroxylated (M4, M5, M6) [cytosol] → Etravarine Dihydroxylated (M4, M5, M6) [periplasm]

436. Etravarine Dihydroxylated (M4, M5, M6) diffusion extracellular to periplasm
   Etravarine Dihydroxylated (M4, M5, M6) [extracellular space] ⇌ Etravarine Dihydroxylated (M4, M5, M6) [periplasm]

437. Dihydroxyvoriconazole Glucuronide diffusion extracellular to periplasm
   Dihydroxyvoriconazole Glucuronide [extracellular space] ⇌ Dihydroxyvoriconazole Glucuronide [periplasm]

438. Glucuronate transport in via proton symport Dihydroxyvoriconazole Glucuronide, periplasmatic
   Dihydroxyvoriconazole Glucuronide [periplasm] + H+ [periplasm] → Dihydroxyvoriconazole Glucuronide [cytosol] + H+ [cytosol]

439. beta-glucuronidase reaction product export Dihydroxyvoriconazole, periplasmatic
   Dihydroxyvoriconazole [cytosol] → Dihydroxyvoriconazole [periplasm]

440. Dihydroxyvoriconazole diffusion extracellular to periplasm
   Dihydroxyvoriconazole [extracellular space] ⇌ Dihydroxyvoriconazole [periplasm]

441. 2-deoxy-D-ribose diffusion extracellular to periplasm
   2-deoxy-D-ribose [extracellular space] ⇌ 2-deoxy-D-ribose [periplasm]

442. Deoxyribose transport via ABC system, periplasmatic
   ATP [cytosol] + 2-deoxy-D-ribose [periplasm] + H2O [cytosol] → ADP [cytosol] + 2-deoxy-D-ribose [cytosol] + H+ [cytosol] + phosphate [cytosol]

443. Deoxyuridine diffusion extracellular to periplasm
   Deoxyuridine [extracellular space] ⇌ Deoxyuridine [periplasm]

444. deoxyuridine transport in via proton symport, periplasmatic
   Deoxyuridine [periplasm] + H+ [periplasm] → Deoxyuridine [cytosol] + H+ [cytosol]